Generated from BioCyc Pathway/Genome Database (streppneumo/isp): Triacylglycerol degradation
Organism: an organism or community that the file does not name
4 reactions.
The model file names no subsystems; reactions are grouped by the subsystem or pathway that their identifiers have in BiGG, VMH, KEGG or MetaCyc, so a group may be only a fragment of its pathway.

reaction | equation | compartment | EC | gene rule | PMID
TRIACYLGLYCEROL-LIPASE-RXN: GA 56 | a triacyl-sn-glycerol: + H2O: H2O → a diglyceride: + a carboxylate: + H+: H | CCO-CYTOSOL | - | - | -
RXN-1602 | a diglyceride: + H2O: H2O → a 2-monoglyceride: + a fatty acid: | CCO-CYTOSOL | - | - | -
RXN-1603 | a 2-monoglyceride: → a 1-monoglyceride: | CCO-CYTOSOL | - | - | -
RXN-12086: GA 56 | tributyrin: C15H26O6 + H2O: H2O ⇌ H+: H + 1,2-dibutyrin: C11H20O5 + n-butanoate: C4H7O2 | CCO-CYTOSOL | - | - | -